A KEGG organism pathway
Organism: Bermanella marisrubri (Prokaryotes > Bacteria > other Gammaproteobacteria > Bermanella)
The steps and any description are KEGG's general ones. This genome's genes are matched to them by orthology.
Only part of this genome's gene assignments is listed here.

Reaction sequence 1:
(1) Pyruvate => (S)-2-Acetolactate. (S)-2-Acetolactate + CO2 <=> 2 Pyruvate (R00226, EC 2.2.1.6). Catalysed by acetolactate synthase I/II/III large subunit: HF888_12415; acetolactate synthase I/III small subunit: ilvN (HF888_12410).
(2) (S)-2-Acetolactate <=> 3-Hydroxy-3-methyl-2-oxobutanoic acid (R05071, EC 1.1.1.86). Catalysed by ketol-acid reductoisomerase: ilvC (HF888_02790).
(3) 3-Hydroxy-3-methyl-2-oxobutanoic acid => (R)-2,3-Dihydroxy-3-methylbutanoate. (R)-2,3-Dihydroxy-3-methylbutanoate + NADP+ <=> 3-Hydroxy-3-methyl-2-oxobutanoic acid + NADPH + H+ (R04440, EC 1.1.1.86). Catalysed by ketol-acid reductoisomerase: ilvC.
  Alternative to steps 2-3: (S)-2-Acetolactate => (R)-2,3-Dihydroxy-3-methylbutanoate. (R)-2,3-Dihydroxy-3-methylbutanoate + NADP+ <=> (S)-2-Acetolactate + NADPH + H+ (R04439, EC 1.1.1.86). Catalysed by ketol-acid reductoisomerase: ilvC.
(4) (R)-2,3-Dihydroxy-3-methylbutanoate => 3-Methyl-2-oxobutanoic acid. (R)-2,3-Dihydroxy-3-methylbutanoate <=> 3-Methyl-2-oxobutanoic acid + H2O (R04441, EC 4.2.1.9). Catalysed by dihydroxy-acid dehydratase: ilvD (HF888_15635).
(5) 3-Methyl-2-oxobutanoic acid <=> L-Valine. L-Valine + 2-Oxoglutarate <=> 3-Methyl-2-oxobutanoic acid + L-Glutamate (R01214, EC 2.6.1.42). Catalysed by branched-chain amino acid aminotransferase: HF888_15475.
(6) New starting compound: 2-Oxobutanoate => (S)-2-Aceto-2-hydroxybutanoate. Pyruvate + 2-Oxobutanoate <=> (S)-2-Aceto-2-hydroxybutanoate + CO2 (R08648, EC 2.2.1.6). Catalysed by acetolactate synthase I/II/III large subunit: HF888_12415; acetolactate synthase I/III small subunit: ilvN.
(7) (S)-2-Aceto-2-hydroxybutanoate <=> (R)-3-Hydroxy-3-methyl-2-oxopentanoate (R05069, EC 1.1.1.86). Catalysed by ketol-acid reductoisomerase: ilvC.
(8) (R)-3-Hydroxy-3-methyl-2-oxopentanoate => (R)-2,3-Dihydroxy-3-methylpentanoate. (R)-2,3-Dihydroxy-3-methylpentanoate + NADP+ <=> (R)-3-Hydroxy-3-methyl-2-oxopentanoate + NADPH + H+ (R05068, EC 1.1.1.86). Catalysed by ketol-acid reductoisomerase: ilvC.
(9) (R)-2,3-Dihydroxy-3-methylpentanoate => (S)-3-Methyl-2-oxopentanoic acid. (R)-2,3-Dihydroxy-3-methylpentanoate <=> (S)-3-Methyl-2-oxopentanoic acid + H2O (R05070, EC 4.2.1.9). Catalysed by dihydroxy-acid dehydratase: ilvD.
(10) (S)-3-Methyl-2-oxopentanoic acid <=> L-Isoleucine. L-Isoleucine + 2-Oxoglutarate <=> (S)-3-Methyl-2-oxopentanoic acid + L-Glutamate (R02199, EC 2.6.1.42). Catalysed by branched-chain amino acid aminotransferase: HF888_15475.

Reaction sequence 2:
(1) Oxaloacetate + Acetyl-CoA => Citrate. Citrate + CoA <=> Acetyl-CoA + H2O + Oxaloacetate (R00351, EC 2.3.3.1, 2.3.3.5). Catalysed by citrate synthase: gltA (HF888_09215); 2-methylcitrate synthase: prpC (HF888_04750).
(2) Citrate => Isocitrate. Citrate <=> cis-Aconitate + H2O (R01325, EC 4.2.1.3). Catalysed by aconitate hydratase 2 / 2-methylisocitrate dehydratase: HF888_10265. Then: Isocitrate <=> cis-Aconitate + H2O (R01900, EC 4.2.1.3). Catalysed by aconitate hydratase 2 / 2-methylisocitrate dehydratase: HF888_10265. Alternatively: Citrate <=> Isocitrate (R01324, EC 4.2.1.3). Catalysed by aconitate hydratase 2 / 2-methylisocitrate dehydratase: HF888_10265.
(3) Isocitrate => 2-Oxoglutarate. Isocitrate + NADP+ <=> Oxalosuccinate + NADPH + H+ (R01899, EC 1.1.1.42). Catalysed by isocitrate dehydrogenase: HF888_07860. Then: Oxalosuccinate <=> 2-Oxoglutarate + CO2 (R00268, EC 1.1.1.42). Catalysed by isocitrate dehydrogenase: HF888_07860. Alternatively: Isocitrate + NADP+ <=> 2-Oxoglutarate + CO2 + NADPH + H+ (R00267, EC 1.1.1.42). Catalysed by isocitrate dehydrogenase: HF888_07860.

Reaction sequence 3:
(1) L-Glutamate => N-Acetyl-L-glutamate. Acetyl-CoA + L-Glutamate <=> CoA + N-Acetyl-L-glutamate (R00259, EC 2.3.1.1). Catalysed by glutamate N-acetyltransferase / amino-acid N-acetyltransferase: argJ (HF888_13030); amino-acid N-acetyltransferase: argA (HF888_15620).
(2) N-Acetyl-L-glutamate => N-Acetyl-L-glutamate 5-phosphate. ATP + N-Acetyl-L-glutamate <=> ADP + N-Acetyl-L-glutamate 5-phosphate (R02649, EC 2.7.2.8). Catalysed by acetylglutamate kinase: argB (HF888_01190).
(3) N-Acetyl-L-glutamate 5-phosphate => N-Acetyl-L-glutamate 5-semialdehyde. N-Acetyl-L-glutamate 5-semialdehyde + Orthophosphate + NADP+ <=> N-Acetyl-L-glutamate 5-phosphate + NADPH + H+ (R03443, EC 1.2.1.38). Catalysed by N-acetyl-gamma-glutamyl-phosphate reductase: HF888_02030.
(4) N-Acetyl-L-glutamate 5-semialdehyde => N-Acetylornithine. N-Acetylornithine + 2-Oxoglutarate <=> N-Acetyl-L-glutamate 5-semialdehyde + L-Glutamate (R02283, EC 2.6.1.11). Catalysed by acetylornithine/N-succinyldiaminopimelate aminotransferase: HF888_06645, HF888_12755.
(5) N-Acetylornithine => L-Ornithine. N-Acetylornithine + L-Glutamate <=> L-Ornithine + N-Acetyl-L-glutamate (R02282, EC 2.3.1.35). Catalysed by glutamate N-acetyltransferase / amino-acid N-acetyltransferase: argJ.

Reaction sequence 4:
(1) 3-Methyl-2-oxobutanoic acid + Acetyl-CoA => alpha-Isopropylmalate. alpha-Isopropylmalate + CoA <=> Acetyl-CoA + 3-Methyl-2-oxobutanoic acid + H2O (R01213, EC 2.3.3.13). Catalysed by 2-isopropylmalate synthase: HF888_02845, leuA (HF888_08985).
(2) alpha-Isopropylmalate => (2R,3S)-3-Isopropylmalate. alpha-Isopropylmalate <=> 2-Isopropylmaleate + H2O (R03968, EC 4.2.1.33). Catalysed by 3-isopropylmalate/(R)-2-methylmalate dehydratase large subunit: leuC (HF888_08955); 3-isopropylmalate/(R)-2-methylmalate dehydratase small subunit: leuD (HF888_08950). Then: (2R,3S)-3-Isopropylmalate <=> 2-Isopropylmaleate + H2O (R04001, EC 4.2.1.33). Catalysed by 3-isopropylmalate/(R)-2-methylmalate dehydratase large subunit: leuC; 3-isopropylmalate/(R)-2-methylmalate dehydratase small subunit: leuD.
(3) (2R,3S)-3-Isopropylmalate => 4-Methyl-2-oxopentanoate. (2R,3S)-3-Isopropylmalate + NAD+ <=> (2S)-2-Isopropyl-3-oxosuccinate + NADH + H+ (R04426, EC 1.1.1.85). Catalysed by 3-isopropylmalate dehydrogenase: leuB (HF888_08945). Then: 4-Methyl-2-oxopentanoate + CO2 <=> (2S)-2-Isopropyl-3-oxosuccinate (R01652). Non-enzymatic.

Reaction sequence 5:
(1) L-Aspartate => 4-Phospho-L-aspartate. ATP + L-Aspartate <=> ADP + 4-Phospho-L-aspartate (R00480, EC 2.7.2.4). Catalysed by aspartate kinase: HF888_12650, HF888_14015.
(2) 4-Phospho-L-aspartate => L-Aspartate 4-semialdehyde. L-Aspartate 4-semialdehyde + Orthophosphate + NADP+ <=> 4-Phospho-L-aspartate + NADPH + H+ (R02291, EC 1.2.1.11). Catalysed by aspartate-semialdehyde dehydrogenase: asd (HF888_08940).
(3) L-Aspartate 4-semialdehyde => L-2,4-Diaminobutanoate. L-Glutamate + L-Aspartate 4-semialdehyde <=> 2-Oxoglutarate + L-2,4-Diaminobutanoate (R06977, EC 2.6.1.76). Catalysed by diaminobutyrate-2-oxoglutarate transaminase: HF888_01495, ectB (HF888_04705).
(4) L-2,4-Diaminobutanoate => N(gamma)-Acetyldiaminobutyrate. L-2,4-Diaminobutanoate + Acetyl-CoA <=> N(gamma)-Acetyldiaminobutyrate + CoA (R06978, EC 2.3.1.178). Catalysed by L-2,4-diaminobutyric acid acetyltransferase: ectA (HF888_14025).
(5) N(gamma)-Acetyldiaminobutyrate => Ectoine. N(gamma)-Acetyldiaminobutyrate <=> H2O + Ectoine (R06979, EC 4.2.1.108). Catalysed by L-ectoine synthase: HF888_14020.

Reaction sequence 6 (genes listed for only part of it):
(1) Pyruvate => (R)-2-Methylmalate. Reaction R07399.
(2) (R)-2-Methylmalate => 2-Methylmaleate. (R)-2-Methylmalate <=> 2-Methylmaleate + H2O (R03896, EC 4.2.1.35). Catalysed by 3-isopropylmalate/(R)-2-methylmalate dehydratase large subunit: leuC; 3-isopropylmalate/(R)-2-methylmalate dehydratase small subunit: leuD.
(3) 2-Methylmaleate => D-erythro-3-Methylmalate. 2-Methylmaleate + H2O <=> D-erythro-3-Methylmalate (R03898, EC 4.2.1.35). Catalysed by 3-isopropylmalate/(R)-2-methylmalate dehydratase large subunit: leuC; 3-isopropylmalate/(R)-2-methylmalate dehydratase small subunit: leuD.
(4) D-erythro-3-Methylmalate => 2-Oxobutanoate. 2-Oxobutanoate + CO2 + NADH + H+ <=> D-erythro-3-Methylmalate + NAD+ (R00994, EC 1.1.1.85). Catalysed by 3-isopropylmalate dehydrogenase: leuB.

Further reactions:
  2-Oxoglutarate <=> L-Glutamate. L-Alanine + 2-Oxoglutarate <=> Pyruvate + L-Glutamate (R00258, EC 2.6.1.2). Catalysed by alanine-synthesizing transaminase: HF888_09410.
  Links 2-Oxoglutarate + L-Phenylalanine and L-Glutamate + Phenylpyruvate. L-Phenylalanine + 2-Oxoglutarate <=> Phenylpyruvate + L-Glutamate (R00694, EC 2.6.1.1). Catalysed by aspartate aminotransferase: HF888_06635.
  Links 2-Oxoglutarate + L-Tyrosine and L-Glutamate + 3-(4-Hydroxyphenyl)pyruvate. L-Tyrosine + 2-Oxoglutarate <=> 3-(4-Hydroxyphenyl)pyruvate + L-Glutamate (R00734, EC 2.6.1.1). Catalysed by aspartate aminotransferase: HF888_06635.
  2-Oxoglutarate => Succinyl-CoA. 2-Oxoglutarate + CoA + NAD+ <=> Succinyl-CoA + CO2 + NADH + H+ (R08549, EC 1.2.1.105). Catalysed by 2-oxoglutarate dehydrogenase E1 component: HF888_09190; dihydrolipoyl dehydrogenase: lpdA (HF888_09180); 2-oxoglutarate dehydrogenase E2 component (dihydrolipoamide succinyltransferase): odhB (HF888_09185).
  2-Oxoadipate => Glutaryl-CoA. 2-Oxoadipate + CoA + NAD+ <=> Glutaryl-CoA + CO2 + NADH + H+ (R01933, EC 1.2.1.-). Catalysed by dihydrolipoyl dehydrogenase: lpdA; 2-oxoglutarate dehydrogenase E2 component (dihydrolipoamide succinyltransferase): odhB.
  Pyruvate => Acetyl-CoA. Pyruvate + CoA + NAD+ <=> Acetyl-CoA + CO2 + NADH + H+ (R00209, EC 1.2.1.104). Catalysed by pyruvate dehydrogenase E1 component: aceE (HF888_12940); dihydrolipoyl dehydrogenase: lpdA; pyruvate dehydrogenase E2 component (dihydrolipoyllysine-residue acetyltransferase): aceF (HF888_12935).
  3-Methyl-2-oxobutanoic acid => 2-Methylpropanoyl-CoA. 3-Methyl-2-oxobutanoic acid + CoA + NAD+ <=> 2-Methylpropanoyl-CoA + CO2 + NADH + H+ (R01210, EC 1.2.1.25). Catalysed by 2-oxoisovalerate dehydrogenase E1 component subunit alpha: pdhA (HF888_05785); 2-oxoisovalerate dehydrogenase E1 component subunit beta: HF888_05790; dihydrolipoyl dehydrogenase: lpdA; 2-oxoisovalerate dehydrogenase E2 component (dihydrolipoyl transacylase): HF888_05795.
  2-Oxobutanoate <=> (S)-2-Aminobutanoate. (S)-2-Aminobutanoate + 2-Oxoglutarate <=> 2-Oxobutanoate + L-Glutamate (R10991, EC 2.6.1.42). Catalysed by branched-chain amino acid aminotransferase: HF888_15475.
  (S)-3-Methyl-2-oxopentanoic acid => (S)-2-Methylbutanoyl-CoA. (S)-3-Methyl-2-oxopentanoic acid + CoA + NAD+ <=> (S)-2-Methylbutanoyl-CoA + CO2 + NADH + H+ (R03171, EC 1.2.1.25). Catalysed by 2-oxoisovalerate dehydrogenase E1 component subunit alpha: pdhA; 2-oxoisovalerate dehydrogenase E1 component subunit beta: HF888_05790; dihydrolipoyl dehydrogenase: lpdA; 2-oxoisovalerate dehydrogenase E2 component (dihydrolipoyl transacylase): HF888_05795.
  Oxaloacetate <=> L-Aspartate. L-Aspartate + 2-Oxoglutarate <=> Oxaloacetate + L-Glutamate (R00355, EC 2.6.1.1). Catalysed by aspartate aminotransferase: HF888_06635.
  alpha-Isopropylmalate => (2R,3S)-3-Isopropylmalate. (2R,3S)-3-Isopropylmalate <=> alpha-Isopropylmalate (R10170, EC 4.2.1.33). Catalysed by 3-isopropylmalate/(R)-2-methylmalate dehydratase large subunit: leuC; 3-isopropylmalate/(R)-2-methylmalate dehydratase small subunit: leuD.
  (2R,3S)-3-Isopropylmalate => 4-Methyl-2-oxopentanoate. (2R,3S)-3-Isopropylmalate + NAD+ <=> 4-Methyl-2-oxopentanoate + CO2 + NADH + H+ (R10052, EC 1.1.1.85). Catalysed by 3-isopropylmalate dehydrogenase: leuB.
  4-Methyl-2-oxopentanoate <=> L-Leucine. L-Leucine + 2-Oxoglutarate <=> 4-Methyl-2-oxopentanoate + L-Glutamate (R01090, EC 2.6.1.42). Catalysed by branched-chain amino acid aminotransferase: HF888_15475.
  4-Methyl-2-oxopentanoate => 3-Methylbutanoyl-CoA. 4-Methyl-2-oxopentanoate + CoA + NAD+ <=> 3-Methylbutanoyl-CoA + CO2 + NADH + H+ (R01651, EC 1.2.1.25). Catalysed by 2-oxoisovalerate dehydrogenase E1 component subunit alpha: pdhA; 2-oxoisovalerate dehydrogenase E1 component subunit beta: HF888_05790; dihydrolipoyl dehydrogenase: lpdA; 2-oxoisovalerate dehydrogenase E2 component (dihydrolipoyl transacylase): HF888_05795.
  L-Alanine <=> Pyruvate. L-Alanine + Glyoxylate <=> Pyruvate + Glycine (R00369, EC 2.6.1.44). Catalysed by alanine-glyoxylate transaminase / serine-glyoxylate transaminase / serine-pyruvate transaminase: HF888_11030.
  2-(2'-Methylthio)ethylmalic acid <=> 3-(2'-Methylthio)ethylmalic acid (R08620, EC 4.2.1.170). Catalysed by 3-isopropylmalate/(R)-2-methylmalate dehydratase large subunit: leuC.
  Links 2-Oxo-5-methylthiopentanoic acid and Homomethionine. 2-Oxo-5-methylthiopentanoic acid + L-Amino acid <=> Homomethionine + 2-Oxo acid (R08622, EC 2.6.1.-). Catalysed by branched-chain amino acid aminotransferase: HF888_15475.
  2-(3'-Methylthio)propylmalic acid <=> 3-(3'-Methylthio)propylmalic acid (R08624, EC 4.2.1.170). Catalysed by 3-isopropylmalate/(R)-2-methylmalate dehydratase large subunit: leuC.
  Links 2-Oxo-6-methylthiohexanoic acid and Dihomomethionine. 2-Oxo-6-methylthiohexanoic acid + L-Amino acid <=> Dihomomethionine + 2-Oxo acid (R08626, EC 2.6.1.-). Catalysed by branched-chain amino acid aminotransferase: HF888_15475.
  2-(4'-Methylthio)butylmalic acid <=> 3-(4'-Methylthio)butylmalic acid (R08628, EC 4.2.1.170). Catalysed by 3-isopropylmalate/(R)-2-methylmalate dehydratase large subunit: leuC.
  2-(5'-Methylthio)pentylmalic acid <=> 3-(5'-Methylthio)pentylmalic acid (R08634, EC 4.2.1.170). Catalysed by 3-isopropylmalate/(R)-2-methylmalate dehydratase large subunit: leuC.
  2-(6'-Methylthio)hexylmalic acid <=> 3-(6'-Methylthio)hexylmalic acid (R08641, EC 4.2.1.170). Catalysed by 3-isopropylmalate/(R)-2-methylmalate dehydratase large subunit: leuC.
  2-(7'-Methylthio)heptylmalic acid <=> 3-(7'-Methylthio)heptylmalic acid (R08645, EC 4.2.1.170). Catalysed by 3-isopropylmalate/(R)-2-methylmalate dehydratase large subunit: leuC.

Name of this pathway: 2-Oxocarboxylic acid metabolism - Bermanella marisrubri
KEGG pathway bmar01210
Class: Pathway map

2-Oxocarboxylic acids, also called 2-oxo acids and alpha-keto acids, are the most elementary set of metabolites that includes pyruvate (2-oxopropanoate), 2-oxobutanoate, oxaloacetate (2-oxosuccinate) and 2-oxoglutarate. This diagram illustrates the architecture of chain extension and modification reaction modules for 2-oxocarboxylic acids. The chain extension module RM001 is a tricarboxylic pathway where acetyl-CoA derived carbon is used to extend the chain length by one. The chain modification modules RM002 (including RM032) and RM033, together with a reductive amination step (RC00006 or RC00036), generate basic and branched-chain amino acids, respectively. The modification module RM030 is used in the biosynthesis of glucosinolates, a class of plant secondary metabolites, for conversion to oxime followed by addition of thio-glucose moiety. Furthermore, the chain extension from 2-oxoadipate to 2-oxosuberate is followed by coenzyme B biosynthesis in methonogenic archaea.

Modules complete in this genome:
  Valine/isoleucine biosynthesis, pyruvate => valine / 2-oxobutanoate => isoleucine (M00019)
  Ornithine biosynthesis, glutamate => ornithine (M00028)
  Ectoine biosynthesis, aspartate => ectoine (M00033)
  Citrate cycle, first carbon oxidation, oxaloacetate => 2-oxoglutarate (M00010)
  Citrate cycle, second carbon oxidation, 2-oxoglutarate => oxaloacetate (M00011)
  Leucine biosynthesis, 2-oxoisovalerate => 2-oxoisocaproate (M00432)
  Pyruvate oxidation, pyruvate => acetyl-CoA (M00307)

Related pathways:
  Citrate cycle (TCA cycle); Arginine biosynthesis; Alanine, aspartate and glutamate metabolism; Glycine, serine and threonine metabolism; Cysteine and methionine metabolism; Valine, leucine and isoleucine biosynthesis; Lysine biosynthesis; Lysine degradation; Pyruvate metabolism; Propanoate metabolism; Methane metabolism
